BPE_RA11 (Devlin-Moyer/macaw): superpathway of pyrimidine deoxyribonucleotides de novo biosynthesis (E. coli)
Organism: an organism or community that the file does not name
8 reactions and 6 genes.

- ATP + dUDP -> ADP + dUTP in the system. dUDP kinase (EC 2.7.4.6), encoded by BP2202.
- dUTP + H2O -> dUMP + diphosphate + H+ in the system. deoxyuridine 5'-triphosphate nucleotidohydrolase;dUTPase;dUTP pyrophosphohydrolase;deoxyuridine triphosphatase;dUTP diphosphatase (EC 3.6.1.23, 3.6.1.9), encoded by BP2578.
- dUMP + (-)CH2H4folate -> DIHYDROFOLATE-GLU-N + dTMP in the system. thymidylate synthase;dTMP synthase;5,10-methylenetetrahydrofolate:dUMP C-methyltransferase (EC 2.1.1.45), encoded by BP3154.
- ATP + dTMP -> ADP + dTDP in the system. thymidylate kinase;dTMP kinase (EC 2.7.4.12, 2.7.4.13, 2.7.4.9), encoded by BP1847.
- ATP + dTDP -> ADP + dTTP in the system. dTDP kinase (EC 2.7.4.6), encoded by BP2202.
- CDP + Red-Thioredoxin -> dCDP + Ox-Thioredoxin + H2O in the system. CDP reductase (EC 1.17.4.1), encoded by BP2983.
- ATP + dCDP -> ADP + dCTP in the system. dCDP kinase (EC 2.7.4.6), encoded by BP2202.
- dCTP + H+ + H2O -> ammonium + dUTP in the system. dCTP deaminase (EC 3.5.4.13), encoded by BP0185.

Genes: BP2202, BP1847, BP2983, BP2578, BP3154, BP0185